Cardiolipin Biosynthesis CL(16:0/18:0/18:2(9Z,12Z)/22:0) (SMP0080981, PW081997)

Organism: Arabidopsis thaliana
Category: Metabolite Pathway / Metabolic

Description:
Cardiolipin (CL) is an important component of the inner mitochondrial membrane, and it is essential for the optimal function of numerous enzymes that are involved in mitochondrial energy metabolism (Wikipedia). Cardiolipin biosynthesis occurs mainly in the mitochondria. All membrane-localized enzymes are coloured dark green in the image. First, dihydroxyacetone phosphate (or glycerone phosphate) from glycolysis is used by the chloroplastic enzyme glycerol-3-phosphate dehydrogenase [NAD(+)] to synthesize sn-glycerol 3-phosphate. Second, the mitochondrial enzyme glycerol-3-phosphate acyltransferase esterifies an acyl-group to the sn-1 position of sn-glycerol 3-phosphate to form 1-acyl-sn-glycerol 3-phosphate (lysophosphatidic acid or LPA). Third, the enzyme 1-acyl-sn-glycerol-3-phosphate acyltransferase converts LPA into phosphatidic acid (PA or 1,2-diacyl-sn-glycerol 3-phosphate) by esterifying an acyl-group to the sn-2 position of the glycerol backbone. PA is then transferred to the inner mitochondrial membrane to continue cardiolipin synthesis. Fourth, magnesium-dependent phosphatidate cytidylyltransferase catalyzes the conversion of PA into CDP-diacylglycerol. Fifth, CDP-diacylglycerol--glycerol-3-phosphate 3-phosphatidyltransferase synthesizes phosphatidylglycerophosphate (PGP). Sixth, phosphatidylglycerophosphatase and protein-tyrosine phosphatase dephosphorylates PGP to form phosphatidylglycerol (PG). Last, cardiolipin synthase catalyzes the synthesis of cardiolipin by transferring a phosphatidyl group from a second CDP-diacylglycerol to PG. It requires a divalent metal cation cofactor.

Proteins:
Cardiolipin synthase (CMP-forming), mitochondrial (CLS, Q93YW7); Phosphatidate cytidylyltransferase 1 (CDS1, O04928); 1-acyl-sn-glycerol-3-phosphate acyltransferase 3 (LPAT3, Q9SYC8); Putative dual specificity protein phosphatase DSP8 (AT2G35680, Q9ZQP1); glycerol-3-phosphate acyltransferase 1 (GPAT1, Q9SHJ5); CDP-diacylglycerol--glycerol-3-phosphate 3-phosphatidyltransferase 1, chloroplastic (PGP1, O80952); Glycerol-3-phosphate dehydrogenase [NAD(+)] 1, chloroplastic (DHAPRD, Q9SCX9)

Metabolites:
CDP-DG(16:0/18:0); CDP-DG(18:2(9Z,12Z)/22:0); CL(16:0/18:0/18:2(9Z,12Z)/22:0); Coenzyme A; Cytidine monophosphate; Cytidine triphosphate; Dihydroxyacetone phosphate; Glycerol 3-phosphate; Hydrogen Ion; LPA(16:0/0:0); NAD; NADH; PA(16:0/18:0); PG(16:0/18:0); PGP(16:0/18:0); Palmityl-CoA; Phosphate; Pyrophosphate; Stearoyl-CoA; Water

Reactions and transport:
1. NADH + Dihydroxyacetone phosphate + Hydrogen Ion => NAD + Glycerol 3-phosphate; catalyst: Glycerol-3-phosphate dehydrogenase [NAD(+)], chloroplastic (DHAPRD)
2. Palmityl-CoA + Glycerol 3-phosphate => Coenzyme A + LPA(16:0/0:0); catalyst: glycerol-3-phosphate acyltransferase 1 (GPAT1)
3. Stearoyl-CoA + LPA(16:0/0:0) => Coenzyme A + PA(16:0/18:0); catalyst: 1-acyl-sn-glycerol-3-phosphate acyltransferase 3 (LPAT3)
4. Transport: PA(16:0/18:0) [Mitochondrial Outer Membrane] => PA(16:0/18:0) [Mitochondrial Inner Membrane]
5. Cytidine triphosphate + PA(16:0/18:0) => CDP-DG(16:0/18:0) + Pyrophosphate; catalyst: Phosphatidate cytidylyltransferase 1 (CDS1); EC 2.7.7.41
6. CDP-DG(16:0/18:0) + Glycerol 3-phosphate => Cytidine monophosphate + PGP(16:0/18:0); catalyst: CDP-diacylglycerol--glycerol-3-phosphate 3-phosphatidyltransferase 1, chloroplastic (PGP1); EC 2.7.8.5
7. Water + PGP(16:0/18:0) => PG(16:0/18:0) + Phosphate; catalyst: Putative dual specificity protein phosphatase DSP8 (AT2G35680)
8. CDP-DG(18:2(9Z,12Z)/22:0) + PG(16:0/18:0) => Cytidine monophosphate + CL(16:0/18:0/18:2(9Z,12Z)/22:0); catalyst: Cardiolipin synthase (CMP-forming), mitochondrial (CLS)

Linked pathways:
Glycolysis via Dihydroxyacetone phosphate

References:
PMID 22409430, PMID 22303259, PMID 9628582, PMID 27862469, PMID 14593172, PMID 12897259, PMID 11130712, PMID 14993207, PMID 9085581, PMID 12068104, PMID 10617197